gluconeogenesis I in Klebsiella variicola
Subsystem of Klebsiella_variicola_Metacyc (JunGeng/Microbiota-D3), a genome-scale metabolic model of Klebsiella variicola. It holds 13 reactions and 20 genes.

- beta-D-fructose 1,6-bisphosphate + H2O → beta-D-fructofuranose 6-phosphate + phosphate in the system. fructose-1,6-bisphosphatase;fructose 1,6-bisphosphatase;fructose-1,6-biphosphate phosphatase (EC 3.1.3.11), encoded by WP_002922903.1 or WP_008805709.1 or WP_008807144.1 or WP_016160365.1.
- D-glucose-6-phosphate ⇌ beta-D-fructofuranose 6-phosphate in the system. phosphohexose isomerase;phosphoglucose isomerase;glucose-6-phosphate isomerase;Glucose-6-phosphate isomerase;glucose 6-phosphate isomerase (EC 5.3.1.9), encoded by WP_008807317.1.
- beta-D-fructose 1,6-bisphosphate ⇌ glycerone phosphate + D-glyceraldehyde 3-phosphate in the system. fructose-bisphosphate aldolase;fructose-1,6-bisphosphate aldolase;D-fructose-1,6-bisphosphate D-glyceraldehyde-3-phosphate-lyase (glycerone-phosphate-forming);fructose bisphosphate aldolase;D-fructose 1,6-bisphosphate aldolase (EC 4.1.2.13), encoded by WP_004201578.1 or WP_008806452.1.
- D-glyceraldehyde 3-phosphate ⇌ glycerone phosphate in the system. triose phosphate isomerase;D-glyceraldehyde-3-phosphate aldose-ketose-isomerase;triosephosphate isomerase;triose-phosphate isomerase (EC 5.3.1.1), encoded by WP_002922909.1.
- D-glyceraldehyde 3-phosphate + NAD+ + phosphate ⇌ 3-phospho-D-glyceroyl-phosphate + NADH + H+ in the system. glyceraldehyde-3-phosphate dehydrogenase;NAD-dependent glyceraldehyde-3-phosphate dehydrogenase;NAD+-dependent glyceraldehyde-3-phosphate dehydrogenase;glyceraldehyde 3-phosphate dehydrogenase (EC 1.2.1.12), encoded by WP_008807628.1 or WP_040968465.1.
- ATP + 3-phospho-D-glycerate ⇌ ADP + 3-phospho-D-glyceroyl-phosphate in the system. phosphoglycerate kinase;3-phosphoglycerate kinase (EC 2.7.2.3), encoded by WP_008806453.1.
- 2-phospho-D-glycerate ⇌ 3-phospho-D-glycerate in the system. 2,3-bisphosphoglycerate-independent phosphoglycerate mutase;2,3-bisphosphoglycerate-dependent phosphoglycerate mutase;cofactor-independent phosphoglycerate mutase (EC 5.4.2.12), encoded by WP_008806854.1.
- 2-phospho-D-glycerate ⇌ phosphoenolpyruvate + H2O in the system. enolase;phosphoglycerate enolase;phosphopyruvate hydratase (EC 4.2.1.11), encoded by WP_008806243.1.
- ATP + pyruvate + H2O ⇌ AMP + phosphoenolpyruvate + 2 H+ + phosphate in the system. phosphoenolpyruvate synthetase;pyruvate, water dikinase (EC 2.7.9.2), encoded by WP_012541376.1.
- (S)-malate + NAD+ → CO2 + NADH + pyruvate in the system. malic enzyme (NAD);malate dehydrogenase;malate dehydrogenase, NAD-requiring;NAD+-dependent malate dehydrogenase (EC 1.1.1.38), encoded by WP_008804752.1 or WP_012541252.1.
- (S)-malate + NADP+ → CO2 + NADPH + pyruvate in the system. malate dehydrogenase (oxaloacetate-decarboxylating) (NADP+) (EC 1.1.1.40), encoded by WP_008803844.1.
- (S)-malate + NAD+ ⇌ NADH + oxaloacetate + H+ in the system. malate dehydrogenase;malate dehydrogenase (NAD-linked);malate dehydrogenase (NAD) (EC 1.1.1.37), encoded by WP_008806678.1.
- ATP + oxaloacetate → ADP + CO2 + phosphoenolpyruvate in the system. phosphoenolpyruvate carboxykinase (ATP) (EC 4.1.1.49), encoded by WP_016161903.1 or WP_044614093.1.